Pathway: Pyruvate metabolism - Corynebacterium pseudotuberculosis PAT10
KEGG pathway cpz00620
Organism: Corynebacterium pseudotuberculosis PAT10 (Prokaryotes > Bacteria > Actinomycetota > Corynebacterium)
Derived from the reference map by orthology, which does not show that the pathway is active here.
Class: Metabolism > Carbohydrate metabolism

[Phosphate acetyltransferase-acetate kinase pathway, acetyl-CoA => acetate (module M00579, complete in this genome)]
Step 1: Acetyl-CoA <=> Acetyl phosphate. Acetyl-CoA + Orthophosphate <=> CoA + Acetyl phosphate (R00230, EC 2.3.1.8). Catalysed by phosphate acetyltransferase: eutD (CpPAT10_1835).
Step 2: Acetyl phosphate <=> Acetate. ATP + Acetate <=> ADP + Acetyl phosphate (R00315, EC 2.7.2.1). Catalysed by acetate kinase: ackA (CpPAT10_1834).

[CAM (Crassulacean acid metabolism), dark (module M00168, complete in this genome)]
Step 1: Phosphoenolpyruvate + CO2 => Oxaloacetate. Orthophosphate + Oxaloacetate <=> H2O + Phosphoenolpyruvate + CO2 (R00345, EC 4.1.1.31). Catalysed by phosphoenolpyruvate carboxylase: ppc (CpPAT10_1102).
Step 2: Oxaloacetate <=> (S)-Malate. (S)-Malate + NAD+ <=> Oxaloacetate + NADH + H+ (R00342, EC 1.1.1.37). Catalysed by malate dehydrogenase: mdh (CpPAT10_1596).

[Further reactions]
  Pyruvate + Thiamin diphosphate => 2-(alpha-Hydroxyethyl)thiamine diphosphate. Pyruvate + Thiamin diphosphate <=> 2-(alpha-Hydroxyethyl)thiamine diphosphate + CO2 (R00014, EC 1.2.4.1). Catalysed by pyruvate dehydrogenase E1 component: aceE (CpPAT10_1498).
  2-(alpha-Hydroxyethyl)thiamine diphosphate + Enzyme N6-(lipoyl)lysine <=> [Dihydrolipoyllysine-residue acetyltransferase] S-acetyldihydrolipoyllysine + Thiamin diphosphate (R03270, EC 1.2.4.1). Catalysed by pyruvate dehydrogenase E1 component: aceE.
  Enzyme N6-(dihydrolipoyl)lysine <=> Enzyme N6-(lipoyl)lysine. Enzyme N6-(dihydrolipoyl)lysine + NAD+ <=> Enzyme N6-(lipoyl)lysine + NADH + H+ (R07618, EC 1.8.1.4). Catalysed by dihydrolipoyl dehydrogenase: lpd (CpPAT10_0245).
  Phosphoenolpyruvate => Pyruvate. ATP + Pyruvate <=> ADP + Phosphoenolpyruvate (R00200, EC 2.7.1.40). Catalysed by pyruvate kinase: pyk (CpPAT10_1345).
  Acetyl phosphate => Acetate. Acetyl phosphate + H2O <=> Acetate + Orthophosphate (R00317, EC 3.6.1.7). Catalysed by acylphosphatase: acyP (CpPAT10_1330).
  Acetyl-CoA + Formate <=> Pyruvate. Acetyl-CoA + Formate <=> CoA + Pyruvate (R00212, EC 2.3.1.54). Catalysed by formate C-acetyltransferase: pflB (CpPAT10_0257).
  Pyruvate => Oxaloacetate. ATP + Pyruvate + HCO3- <=> ADP + Orthophosphate + Oxaloacetate (R00344, EC 6.4.1.1). Catalysed by pyruvate carboxylase: pyc (CpPAT10_0478).
  Pyruvate => Acetate. Pyruvate + Ubiquinone + H2O <=> Acetate + Ubiquinol + CO2 (R03145, EC 1.2.5.1). Catalysed by pyruvate dehydrogenase (quinone): ilvB1 (CpPAT10_1749).
  Acetate <=> Acetyl-CoA. Succinyl-CoA + Acetate <=> Acetyl-CoA + Succinate (R10343, EC 2.8.3.18). Catalysed by succinyl-CoA:acetate CoA-transferase: cat1 (CpPAT10_1707).
  Acetyl-CoA => Malonyl-CoA. ATP + Acetyl-CoA + HCO3- <=> ADP + Orthophosphate + Malonyl-CoA (R00742, EC 6.4.1.2). Catalysed by acetyl-CoA/propionyl-CoA/long-chain acyl-CoA carboxylase, biotin carboxylase, biotin carboxyl carrier protein: accBC (CpPAT10_0481).
  Acetyl-CoA => alpha-Isopropylmalate. alpha-Isopropylmalate + CoA <=> Acetyl-CoA + 3-Methyl-2-oxobutanoic acid + H2O (R01213, EC 2.3.3.13). Catalysed by 2-isopropylmalate synthase: leuA (CpPAT10_0161).
  Phosphoenolpyruvate => Pyruvate. Nucleoside triphosphate + Pyruvate <=> NDP + Phosphoenolpyruvate (R02320, EC 2.7.1.40). Catalysed by pyruvate kinase: pyk.
  Oxaloacetate <=> Phosphoenolpyruvate. GTP + Oxaloacetate <=> GDP + Phosphoenolpyruvate + CO2 (R00431, EC 4.1.1.32). Catalysed by phosphoenolpyruvate carboxykinase (GTP): pckG (CpPAT10_1949).
  Oxaloacetate <=> Phosphoenolpyruvate. ITP + Oxaloacetate <=> IDP + Phosphoenolpyruvate + CO2 (R00726, EC 4.1.1.32). Catalysed by phosphoenolpyruvate carboxykinase (GTP): pckG.
  (S)-Malate <=> Fumarate. (S)-Malate <=> Fumarate + H2O (R01082, EC 4.2.1.2). Catalysed by fumarate hydratase, class II: fumC (CpPAT10_0735).
  (S)-Malate <=> Oxaloacetate. (S)-Malate + FAD <=> Oxaloacetate + FADH2 (R01257, EC 1.1.5.4). Catalysed by malate dehydrogenase (quinone): mqo (CpPAT10_1290).
  (S)-Lactate <=> Pyruvate. (S)-Lactate + NAD+ <=> Pyruvate + NADH + H+ (R00703, EC 1.1.1.27). Catalysed by L-lactate dehydrogenase: ldh (CpPAT10_0308), ldh (CpPAT10_1999).
  Ethanol <=> Acetaldehyde. Ethanol + NAD+ <=> Acetaldehyde + NADH + H+ (R00754, EC 1.1.1.1). Catalysed by alcohol dehydrogenase, propanol-preferring: adhA (CpPAT10_1893).
  (R)-S-Lactoylglutathione => (R)-Lactate. (R)-S-Lactoylglutathione + H2O <=> Glutathione + (R)-Lactate (R01736, EC 3.1.2.6). Catalysed by hydroxyacylglutathione hydrolase: gloB1 (CpPAT10_1160).

[Modules complete in this genome]
  Phosphate acetyltransferase-acetate kinase pathway, acetyl-CoA => acetate (M00579)
  CAM (Crassulacean acid metabolism), dark (M00168)
